One subsystem of Lactobacillus plantarum strain Nizo2877 (Tjmoutinho/Lactobacillus), a genome-scale metabolic model of Lactiplantibacillus plantarum: 4 reactions and 4 genes.
The model file names no subsystems; reactions are grouped by the subsystem or pathway that their identifiers have in BiGG, VMH, KEGG or MetaCyc, so a group may be only a fragment of its pathway.

1. N-Acetyl-beta-alanine amidohydrolase, EC 3.5.1.21
   H2O + N-Acetyl-beta-alanine <-> Acetate + beta-Alanine  (cytosol)
   Genes: 1590_._155_._peg_._1229

2. 3-aminopropanal:NAD+ oxidoreductase, EC 1.2.1.-, 1.2.1.19, 1.2.1.3
   NADH + 2 H+ + beta-Alanine <-> H2O + NAD + 3-Aminopropanal  (cytosol)
   Genes: 1590_._155_._peg_._353

3. beta-alanyl-CoA ammonia-lyase (acryloyl-CoA-forming), EC 4.3.1.6
   beta-Alanyl-CoA <-> NH3 + Acrylyl-CoA  (cytosol)
   Genes: 1590_._155_._peg_._1371

4. L-aspartate 1-carboxy-lyase (beta-alanine-forming), EC 4.1.1.11, 4.1.1.15
   L-Aspartate + H+ -> CO2 + beta-Alanine  (cytosol)
   Genes: 1590_._155_._peg_._76

Subsystem: beta-Alanine metabolism